NAD metabolism in Enterobacter cloacae subsp cloacae ENHKU01
Subsystem of AGORA2 Enterobacter cloacae subsp cloacae ENHKU01, a genome-scale metabolic model of Enterobacter cloacae subsp cloacae ENHKU01, version 2.01. It holds 24 reactions and 28 genes.

reaction | equation | compartment | EC | gene rule | PMID
L-aspartate oxidase | L-aspartate + H2O + O2 => Hydrogen peroxide + Ammonium + Oxaloacetate | cytosol | 1.4.3.16 | ECENHK_RS16880 or WP_014884850.1 | -
L-aspartate oxidase | L-aspartate + NAD+ => 2 H+ + Iminoaspartate + NADH | cytosol | 1.4.3.16 | WP_014885163.1 | -
quinolinate synthase | Dihydroxyacetone phosphate + Iminoaspartate => 2 H2O + phosphate + quinolinate(2-) | cytosol | 4.1.99.- | 1211025.3.1347.peg | -
Nicotinate-Nucleotide Diphosphorylase (Carboxylating) | 2 H+ + 5-Phospho-alpha-D-ribose 1-diphosphate + quinolinate(2-) => CO2 + Nicotinate D-ribonucleotide + Diphosphate | cytosol | 2.4.2.19 | 1211025.3.793.peg | -
Nicotinate-Nucleotide Adenylyltransferase | ATP + H+ + Nicotinate D-ribonucleotide => Deamino-NAD+ + Diphosphate | cytosol | 2.7.7.1, 2.7.7.18 | 1211025.3.1278_4.peg | -
NAD synthase (nh3) | ATP + Deamino-NAD+ + Ammonium => AMP + H+ + NAD+ + Diphosphate | cytosol | 6.3.1.5, 6.3.5.1 | 1211025.3.1819.peg | -
NAD Synthase (Glutamine-Hydrolysing) | ATP + Deamino-NAD+ + L-glutamine + H2O => AMP + L-glutamate + H+ + NAD+ + Diphosphate | cytosol | 6.3.5.1 | WP_041163065.1 | -
Deamino-NAD+ Nucleotidohydrolase | Deamino-NAD+ + H2O <=> AMP + 2 H+ + Nicotinate D-ribonucleotide | cytosol | 3.6.1.9 | WP_014885712.1 | -
Nicotinate-nucleotide dimethylbenzimidazole phosphoribosyltransferase | 5,6-Dimethylbenzimidazole + Nicotinate D-ribonucleotide => N1-(5-Phospho-alpha-D-ribosyl)-5,6-dimethylbenzimidazole + H+ + Nicotinate | cytosol | 2.4.2.21 | - | -
NAPRTase | H+ + Nicotinate + 5-Phospho-alpha-D-ribose 1-diphosphate => Nicotinate D-ribonucleotide + Diphosphate | cytosol | 2.4.2.11 | ECENHK_RS07935 or WP_014883235.1 | -
Nicotinate D-Ribonucleotide Phosphohydrolase | H2O + Nicotinate D-ribonucleotide => Nicotinate D-ribonucleoside + phosphate | cytosol | 3.1.3.-, 3.1.3.5 | ECENHK_RS05550 | -
nucleotide phosphatase | H+ + Nicotinate + alpha-D-Ribose 1-phosphate <=> Nicotinate D-ribonucleoside + phosphate | cytosol | 2.4.2.1 | (ECENHK_RS03460 or ECENHK_RS18925) or (WP_014882458.1 or WP_014884731.1) | -
L-aspartate oxidase | L-aspartate + Fumarate => H+ + Iminoaspartate + Succinate | cytosol | 1.4.3.16 | - | -
L-aspartate oxidase | L-aspartate + O2 => Hydrogen peroxide + H+ + Iminoaspartate | cytosol | 1.4.3.16 | 1211025.3.3334.peg | -
L-aspartate:nad[c]P+ oxidoreductase (deaminating) | L-aspartate + NADP+ => 2 H+ + Iminoaspartate + NADPH | cytosol | 1.4.1.21 | WP_014885163.1 | -
NAD diphosphatase | H2O + NAD+ => AMP + 2 H+ + NMN | cytosol | 3.6.1.22, 3.6.1.9 | WP_014885712.1 | -
nicotinamide-nucleotide adenylyltransferase | ATP + H+ + NMN => NAD+ + Diphosphate | cytosol | 2.7.7.1, 2.7.7.18 | ECENHK_RS03515 or ECENHK_RS06485 | -
NMN phosphatase | ADP + H+ + NMN => ATP + N-Ribosylnicotinamide | cytosol | 3.1.3.2 | ECENHK_RS03515 or ECENHK_RS03670 | -
Purine-Nucleoside Phosphorylase | phosphate + N-Ribosylnicotinamide <=> H+ + Nicotinamide + alpha-D-Ribose 1-phosphate | cytosol | 2.4.2.-, 2.4.2.1 | (ECENHK_RS18925 or ECENHK_RS03460) or (WP_014884731.1 or WP_014882458.1) | -
nicotinamidase | H2O + Nicotinamide => Nicotinate + Ammonium | cytosol | 3.5.1.19 | WP_014883324.1 or ECENHK_RS09115 | -
NAD Kinase | ATP + NAD+ => ADP + H+ + NADP+ | cytosol | 2.7.1.23 | ECENHK_RS17080 | -
NAD kinase (dTTP) | dTTP + NAD+ => dTDP + H+ + NADP+ | cytosol | 2.7.1.23 | ECENHK_RS17080 | -
NADP phosphatase | H2O + NADP+ => NAD+ + phosphate | cytosol | 3.1.3.-, 3.1.3.1, 3.1.3.2 | WP_014884357.1 | -
NAD(P) transhydrogenase (B-specific) | NAD+ + NADPH <=> NADH + NADP+ | cytosol | 1.6.1.1 | ECENHK_RS21865 or ECENHK_RS09980 or (ECENHK_RS09985 or WP_014883601.1) | -